Organism: Bos taurus
Category: Metabolic
Propagated by homology from PW041268

Summary
A triglyceride (TG, triacylglycerol, TAG, or triacylglyceride) is an ester derived from glycerol and three fatty acids. Triglycerides are the main constituents of body fat in humans and other animals, as well as vegetable fat. They are also present in the blood to enable the bidirectional transference of adipose fat and blood glucose from the liver, and are a major component of human skin oils. (Wikipedia) De novo biosynthesis of triglycerides is also known as the phosphatidic acid pathway, and it is mainly associated with the liver and adipose tissue. All membrane-localized enzymes are coloured dark green in the image. First, dihydroxyacetone phosphate (or glycerone phosphate) from glycolysis is used by the cytosolic enzyme glycerol-3-phosphate dehydrogenase [NAD(+)] to synthesize sn-glycerol 3-phosphate. Second, the mitochondrial outer membrane enzyme glycerol-3-phosphate acyltransferase esterifies an acyl-group to the sn-1 position of sn-glycerol 3-phosphate to form 1-acyl-sn-glycerol 3-phosphate (lysophosphatidic acid or LPA). The next three steps are localized to the endoplasmic reticulum membrane. The enzyme 1-acyl-sn-glycerol-3-phosphate acyltransferase converts LPA into phosphatidic acid (1,2-diacyl-sn-glycerol 3-phosphate) by esterifying an acyl-group to the sn-2 position of the glycerol backbone. Next, magnesium-dependent phosphatidate phosphatase catalyzes the conversion of phosphatidic acid into diacylglycerol. Last, the enzyme diacylglycerol O-acyltransferase synthesizes triacylglycerol from diacylglycerol and a fatty acyl-CoA.

Reactions among these elements
1. Dihydroxyacetone phosphate + NADH => Glycerol 3-phosphate + NAD; enzyme: Glycerol-3-phosphate dehydrogenase [NAD(+)], cytoplasmic (GPD1)
2. Isoeicosanoyl-CoA + Glycerol 3-phosphate => Coenzyme A + LysoPA(i-20:0/0:0); enzyme: Glycerol-3-phosphate acyltransferase (GNPAT)
3. LysoPA(i-20:0/0:0) + Isododecanoyl-CoA => Coenzyme A + PA(i-20:0/i-12:0); enzyme: 1-Acyl-sn-glycerol-3-phosphate acyltransferase (AGPAT1)
4. PA(i-20:0/i-12:0) + Water => DG(i-20:0/i-12:0/0:0) + Phosphate; enzyme: Phosphatidate phosphatase

Proteins
Glycerol-3-phosphate dehydrogenase [NAD(+)], cytoplasmic (GPD1, Q5EA88)

Metabolites
Coenzyme A; DG(i-20:0/i-12:0/0:0); Dihydroxyacetone phosphate; Glycerol 3-phosphate; Hydrogen Ion; Isododecanoyl-CoA; Isoeicosanoyl-CoA; LysoPA(i-20:0/0:0); NAD; NADH; PA(i-20:0/i-12:0); Phosphate; TG(i-20:0/i-12:0/16:0); Water

Pathway: De Novo Triacylglycerol Biosynthesis TG(i-20:0/i-12:0/16:0) (PW165786)